S44_minglc_871_04-11-2021 (andreas-wagner-uzh/community-assembly-2022): Tryptophan metabolism
Organism: an organism or community that the file does not name
5 reactions.
The model file names no subsystems; reactions are grouped by the subsystem or pathway that their identifiers have in BiGG, VMH, KEGG or MetaCyc, so a group may be only a fragment of its pathway.

1. rxn01421
   H2O + NADH + H+ + o-Aminomuconate => NAD + NH3 + 2-Oxoadipate  (cytosol)

2. 2-Oxoadipate:lipoamde 2-oxidoreductase(decarboxylating and
   NAD + CoA + 2-Oxoadipate => NADH + CO2 + H+ + Glutaryl-CoA  (cytosol)

3. rxn01422
   H2O + NADPH + H+ + o-Aminomuconate => NADP + NH3 + 2-Oxoadipate  (cytosol)

4. L-Kynurenine,NADPH:oxygen oxidoreductase (3-hydroxylating)
   NADPH + O2 + H+ + L-Kynurenine => H2O + NADP + 3-Hydroxy-L-kynurenine  (cytosol)

5. L-Tryotophan indole-lyase (deaminating)
   H2O + L-Tryptophan => NH3 + Pyruvate + indole  (cytosol)